Cardiolipin Biosynthesis CL(10:0/15:0/20:0/25:0) (SMP0004060, PW004858)

Organism: Saccharomyces cerevisiae
Category: Metabolite Pathway / Metabolic

Description:
The biosynthesis of cardiolipin (CL) begins in the endoplasmic reticulum. Glycerone phosphate interacts with an NADPH resulting in the release of NADP and glycerol 3-phosphate. Glycerol 3-phosphate reacts with glycerol-3-phosphate O-acyltransferase resulting in the release of 1-acyl-sn-glycerol 3-phosphate (lysophosphatidic acid or LysoPA). The resulting compound reacts with an acyl-CoA via lysophosphatidate acyltransferase, resulting in the release of a phosphatidic acid (PA or 1,2-diacyl-sn-glycerol 3-phosphate). Phosphatidic acid is transported to the mitochondrial outer membrane. Once in, it gets transported into the mitochondrial inner membrane. The phosphatidic acid reacts with cytidine triphosphate through a phosphatidate cytidyltransferase resulting in the release of a CDP-diacylglycerol (CDP-DG). The resulting compound reacts with a glycerol 3-phosphate through a CDP-diacylglycerol-glycerol-3-phosphate 3-phosphatidyltransferase resulting in the release of cytidine monophosphate and phosphatidylglycerophosphate (PGP). PGP reacts with phosphatidylglycerophosphatase GEP4 resulting in the release of phosphatidylglycerol (PG). PG reacts with a CDP-DG through a cardiolipin synthase resulting in the release of CL and cytidine monophosphate. Cardiolipin remodelling begins with the removal of an acyl chain to form 1-monolysocardiolipin (1-MLCL) via the lipase Cld1p. This is followed by the enzyme Taz1p transferring an acyl chain from a phospholipid (e.g. phosphatidylcholine) to reform cardiolipin.

Reactions:
1. Hydrogen Ion + Glycerone phosphate + NADPH => NADP + Glycerol 3-phosphate
2. (2E)-Hexadecenoyl-CoA + Glycerol 3-phosphate => Coenzyme A + 1-palmitoylglycerol 3-phosphate; catalysed by Glycerol-3-phosphate O-acyltransferase (GPT2, SCT1)
3. Palmityl-CoA + 1-palmitoylglycerol 3-phosphate => Coenzyme A + PA(10:0/15:0); catalysed by oleoyl-CoA: lysophosphatidate acyltransferase (LOA1, ALE1, TGL4, SLC1, TGL5)
4. Transport: PA(10:0/15:0) [Endoplasmic Reticulum] => PA(10:0/15:0) [Mitochondrial Outer Membrane]; transporter: ERMES COMPLEX (MMM1, MDM12, MDM10, MDM34)
5. Transport: PA(10:0/15:0) [Mitochondrial Outer Membrane] => PA(10:0/15:0) [Inner Membrane]; transporter: Ups1/Mdm35p heterodimer (UPS1, MDM35)
6. PA(10:0/15:0) + Cytidine triphosphate + Hydrogen Ion => CDP-DG(10:0/15:0) + Pyrophosphate; catalysed by Phosphatidate cytidylyltransferase (CDS1, TAM41); EC 2.7.7.41
7. CDP-DG(10:0/15:0) + Glycerol 3-phosphate => Cytidine monophosphate + PGP(16:0/16:0) + Hydrogen Ion; catalysed by CDP-diacylglycerol--glycerol-3-phosphate 3-phosphatidyltransferase (PGS1); EC 2.7.8.5
8. Water + PGP(16:0/16:0) => PG(16:0/16:0) + Phosphate; catalysed by Phosphatidylglycerophosphatase GEP4, mitochondrial (GEP4); EC 3.1.3.27
9. PG(16:0/16:0) + CDP-DG(20:0/25:0) => Cytidine monophosphate + Hydrogen Ion + CL(10:0/15:0/20:0/25:0); catalysed by Cardiolipin synthase (CMP-forming) (CRD1); EC 2.7.8.41
10. CL(10:0/15:0/20:0/25:0) => CL(10:0/15:0/20:0/25:0) (the change is not specified)
11. CL(10:0/15:0/20:0/25:0) => 1-MLCL(0:0/10:0/15:0/20:0); catalysed by lipase Cldp1 (CENPK1137D_3078)
12. 1-MLCL(0:0/10:0/15:0/20:0) => 2-MLCL(10:0/15:0/20:0/0:0)
13. 2-MLCL(10:0/15:0/20:0/0:0) => 2-MLCL(10:0/15:0/20:0/0:0) (the change is not specified)
14. 2-MLCL(10:0/15:0/20:0/0:0) => CL(10:0/15:0/20:0/25:0); catalysed by transacylase Taz1p (CENPK1137D_1833)

Proteins:
Glycerol-3-phosphate O-acyltransferase 2 (GPT2, P36148); Glycerol-3-phosphate O-acyltransferase 1 (SCT1, P32784); acyl-CoA:lyso-phospholipid acyltransferase (ALE1, Q08548); Probable 1-acyl-sn-glycerol-3-phosphate acyltransferase (SLC1, P33333); Lipase 4 (TGL4, P36165); Lysophosphatidic acid:oleoyl-CoA acyltransferase 1 (LOA1, Q06508); Lipase 5 (TGL5, Q12043); CDP-diacylglycerol--glycerol-3-phosphate 3-phosphatidyltransferase (PGS1, P25578); Phosphatidate cytidylyltransferase, mitochondrial (TAM41, P53230); Phosphatidylglycerophosphatase GEP4, mitochondrial (GEP4, P38812); Protein UPS1, mitochondrial (UPS1, Q05776); Mitochondrial distribution and morphology protein 34 (MDM34, P53083); Phosphatidate cytidylyltransferase (CDS1, P38221); Mitochondrial distribution and morphology protein 35 (MDM35, O60200); Maintenance of mitochondrial morphology protein 1 (MMM1, P41800); Mitochondrial distribution and morphology protein 10 (MDM10, P18409); Mitochondrial distribution and morphology protein 12 (MDM12, Q92328); Cardiolipin synthase (CMP-forming) (CRD1, Q07560); lipase Cldp1 (CENPK1137D_3078, N1P9W4); transacylase Taz1p (CENPK1137D_1833, N1NWI7)

Metabolites:
(2E)-Hexadecenoyl-CoA; 1-MLCL(0:0/10:0/15:0/20:0); 1-palmitoylglycerol 3-phosphate; 2-MLCL(10:0/15:0/20:0/0:0); CDP-DG(10:0/15:0); CDP-DG(20:0/25:0); CL(10:0/15:0/20:0/25:0); Coenzyme A; Cytidine monophosphate; Cytidine triphosphate; Glycerol 3-phosphate; Glycerone phosphate; Hydrogen Ion; NADP; NADPH; PA(10:0/15:0); PG(16:0/16:0); PGP(16:0/16:0); Palmityl-CoA; Phosphate; Pyrophosphate; Water

References:
PMID 8196651, PMID 7961476, PMID 15210723, PMID 7476212, PMID 8789261, PMID 9169874, PMID 11544256, PMID 8196765, PMID 24374639, PMID 7608137, PMID 1332308, PMID 8972579, PMID 8203164